One subsystem of Generated by homology with MetaCyc database (JunGeng/Microbiota-D3), a genome-scale metabolic model of Streptococcus mutans UA159: 3 reactions and 3 genes.

- (2R,3S)-3-isopropylmalate <-> 2-isopropylmaleate + H2O in the system. (2R,3S)-3-isopropylmalate hydro-lyase (2-isopropylmaleate-forming), encoded by NP_721742.1 or NP_721743.1.
- 2-isopropylmaleate + H2O <-> (2S)-2-isopropylmalate in the system. 3-isopropylmalate dehydratase;(2S)-2-isopropylmalate hydro-lyase (2-isopropylmaleate-forming), encoded by NP_721742.1 or NP_721743.1.
- 3-methyl-2-oxobutanoate + acetyl-CoA + H2O -> (2S)-2-isopropylmalate + CoA + H+ in the system. 2-isopropylmalate synthase (EC 2.3.3.13), encoded by NP_721745.1.

Subsystem: 3-methylbutanol biosynthesis (engineered)